Gut microbiome atlas model msp_0368c: Terpenoid backbone biosynthesis
Organism: Aeromonas veronii (metagenomic species pangenome msp_0368c)
15 reactions.
The model file names no subsystems; reactions are grouped by the subsystem or pathway that their identifiers have in BiGG, VMH, KEGG or MetaCyc, so a group may be only a fragment of its pathway.

1. (R)-Mevalonate:NAD+ oxidoreductase (CoA-acetylating), EC 1.1.1.88
   2 NAD + CoA + Mevalonic acid <=> 2 NADH + 2 H+ + HMG-CoA  (cytosol)

2. ATP:(R)-5-phosphomevalonate phosphotransferase, EC 2.7.4.2
   ATP + 5-phosphomevalonate <=> ADP + 5-diphosphomevalonate  (cytosol)

3. ATP:(R)-5-diphosphomevalonate carboxy-lyase (dehydrating), EC 4.1.1.33
   ATP + 5-diphosphomevalonate => ADP + Phosphate + CO2 + Isopentenyldiphosphate  (cytosol)

4. Isopentenyl-diphosphate delta3-delta2-isomerase, EC 5.3.3.2
   Isopentenyldiphosphate <=> DMAPP  (cytosol)

5. Dimethylallyl-diphosphate:isopentenyl-diphosphate, EC 2.5.1.1, 2.5.1.10, 2.5.1.29
   Isopentenyldiphosphate + DMAPP => PPi + Geranyldiphosphate  (cytosol)

6. Geranyl-diphosphate:isopentenyl-diphosphate geranyltrans-transferase, EC 2.5.1.1, 2.5.1.10, 2.5.1.29
   Isopentenyldiphosphate + Geranyldiphosphate => PPi + Farnesyldiphosphate  (cytosol)

7. decaprenyl synthase, EC 2.5.1.91
   7 Isopentenyldiphosphate + Farnesyldiphosphate => 7 PPi + all trans Decaprenyl diphosphate  (cytosol)

8. di-trans,poly-cis-Decaprenyl-diphosphate:isopentenyl-diphosphate, EC 2.5.1.31
   7 Isopentenyldiphosphate + trans,trans,cis-Geranylgeranyl diphosphate => 7 PPi + Bactoprenyl diphosphate  (cytosol)

9. CTP: 2-C-Methyl-D-erythritol 4-phosphate cytidylyltransferase, EC 2.7.7.60
   CTP + 2-C-methyl-D-erythritol4-phosphate <=> PPi + 4--cytidine5-diphospho-2-C-methyl-D-erythritol  (cytosol)

10. ATP: 4-(Cytidine 5'-diphospho)-2-C-methyl-D-erythritol, EC 2.7.1.148
   ATP + 4--cytidine5-diphospho-2-C-methyl-D-erythritol <=> ADP + 2-phospho-4--cytidine5-diphospho-2-C-methyl-D-erythritol  (cytosol)

11. 2-Phospho-4-(cytidine 5'-diphospho)-2-C-methyl-D-erythritol, EC 4.6.1.12
   CMP + 2-C-methyl-D-erythritol2-4-cyclodiphosphate => 2-phospho-4--cytidine5-diphospho-2-C-methyl-D-erythritol  (cytosol)

12. 1-Deoxy-D-xylulose-5-phosphate isomeroreductase, EC 1.1.1.267
   NADP + 2-C-methyl-D-erythritol4-phosphate <=> NADPH + H+ + 1-deoxy-D-xylulose5-phosphate  (cytosol)

13. (E)-4-hydroxy-3-methylbut-2-en-1-yl-diphosphate:oxidized ferredoxinoxidoreductase (hydrating), EC 1.17.7.1
   2-C-methyl-D-erythritol2-4-cyclodiphosphate + 2 Reducedferredoxin <=> H2O + 1-Hydroxy-2-methyl-2-butenyl 4-diphosphate + 2 Oxidizedferredoxin  (cytosol)

14. isopentenyl-diphosphate:NAD(P)+ oxidoreductase, EC 1.17.1.2
   NADPH + H+ + 1-Hydroxy-2-methyl-2-butenyl 4-diphosphate => H2O + NADP + Isopentenyldiphosphate  (cytosol)

15. 1-hydroxy-2-methyl-2-(E)-butenyl 4-diphosphate reductase (dmpp), EC 1.17.1.2
   NADH + H+ + 1-Hydroxy-2-methyl-2-butenyl 4-diphosphate => H2O + NAD + DMAPP  (cytosol)